# Pinene, camphor and geraniol degradation - Rhodopseudomonas palustris CGA009
KEGG pathway rpa00907
Organism: Rhodopseudomonas palustris CGA009 (Prokaryotes > Bacteria > Alphaproteobacteria > Rhodopseudomonas)
The steps and any description are KEGG's general ones. This genome's genes are matched to them by orthology.
Class: Metabolism > Metabolism of terpenoids and polyketides

Reactions:
- Geranoyl-CoA => 3-(4-Methylpent-3-en-1-yl)pent-2-enedioyl-CoA. ATP + Geranoyl-CoA + HCO3- <=> ADP + Orthophosphate + 3-(4-Methylpent-3-en-1-yl)pent-2-enedioyl-CoA (R03494, EC 6.4.1.5). Catalysed by geranyl-CoA carboxylase alpha subunit: TX73_011060; geranyl-CoA carboxylase beta subunit: TX73_011055.
- 3-Hydroxy-3-(4-methylpent-3-en-1-yl)glutaryl-CoA => 7-Methyl-3-oxo-6-octenoyl-CoA. 3-Hydroxy-3-(4-methylpent-3-en-1-yl)glutaryl-CoA <=> 7-Methyl-3-oxo-6-octenoyl-CoA + Acetate (R08090, EC 4.1.3.4). Catalysed by hydroxymethylglutaryl-CoA lyase: TX73_013125.
- 7-Methyl-3-oxo-6-octenoyl-CoA => 5-Methylhex-4-enoyl-CoA. 7-Methyl-3-oxo-6-octenoyl-CoA + CoA <=> 5-Methylhex-4-enoyl-CoA + Acetyl-CoA (R08091, EC 2.3.1.16). Catalysed by acetyl-CoA acyltransferase: TX73_008765, TX73_019245.
- (2E)-5-Methylhexa-2,4-dienoyl-CoA => 3-Hydroxy-5-methylhex-4-enoyl-CoA. (2E)-5-Methylhexa-2,4-dienoyl-CoA + H2O <=> 3-Hydroxy-5-methylhex-4-enoyl-CoA (R08093, EC 4.2.1.17). Catalysed by enoyl-CoA hydratase: TX73_009315; 3-hydroxyacyl-CoA dehydrogenase / enoyl-CoA hydratase / 3-hydroxybutyryl-CoA epimerase: TX73_004220.
- 3-Hydroxy-5-methylhex-4-enoyl-CoA => 5-Methyl-3-oxo-4-hexenoyl-CoA. 3-Hydroxy-5-methylhex-4-enoyl-CoA + NAD+ <=> 5-Methyl-3-oxo-4-hexenoyl-CoA + NADH + H+ (R08094, EC 1.1.1.35). Catalysed by 3-hydroxyacyl-CoA dehydrogenase / enoyl-CoA hydratase / 3-hydroxybutyryl-CoA epimerase: TX73_004220.
- 5-Methyl-3-oxo-4-hexenoyl-CoA => 3-Methylcrotonyl-CoA. 5-Methyl-3-oxo-4-hexenoyl-CoA + CoA <=> 3-Methylcrotonyl-CoA + Acetyl-CoA (R08095, EC 2.3.1.16). Catalysed by acetyl-CoA acyltransferase: TX73_008765, TX73_019245.
- cis-2-Methyl-5-isopropylhexa-2,5-dienoyl-CoA => 3-Hydroxy-2,6-dimethyl-5-methylene-heptanoyl-CoA. cis-2-Methyl-5-isopropylhexa-2,5-dienoyl-CoA + H2O <=> 3-Hydroxy-2,6-dimethyl-5-methylene-heptanoyl-CoA (R06411, EC 4.2.1.17). Catalysed by enoyl-CoA hydratase: TX73_009315; 3-hydroxyacyl-CoA dehydrogenase / enoyl-CoA hydratase / 3-hydroxybutyryl-CoA epimerase: TX73_004220.
- trans-2-Methyl-5-isopropylhexa-2,5-dienoyl-CoA => 3-Hydroxy-2,6-dimethyl-5-methylene-heptanoyl-CoA. trans-2-Methyl-5-isopropylhexa-2,5-dienoyl-CoA + H2O <=> 3-Hydroxy-2,6-dimethyl-5-methylene-heptanoyl-CoA (R06412, EC 4.2.1.17). Catalysed by enoyl-CoA hydratase: TX73_009315; 3-hydroxyacyl-CoA dehydrogenase / enoyl-CoA hydratase / 3-hydroxybutyryl-CoA epimerase: TX73_004220.
- Links (R)-(+)-Citronellal and Citronellate. (R)-(+)-Citronellal + NAD+ + H2O <=> Citronellate + NADH + H+ (R08087, EC 1.2.1.-). Catalysed by citronellol/citronellal dehydrogenase: TX73_000125.
- Citronellyl-CoA => Geranoyl-CoA. Citronellyl-CoA + Acceptor <=> Geranoyl-CoA + Reduced acceptor (R08089, EC 1.3.99.-). Catalysed by citronellyl-CoA dehydrogenase: TX73_011030.
- Links (S)-(-)-Citronellal and Citronellate. (S)-(-)-Citronellal + NAD+ + H2O <=> Citronellate + NADH + H+ (R08096, EC 1.2.1.-). Catalysed by citronellol/citronellal dehydrogenase: TX73_000125.
- Links beta-Citronellol and (R)-(+)-Citronellal. beta-Citronellol + NAD+ <=> (R)-(+)-Citronellal + NADH + H+ (R10125, EC 1.1.1.-). Catalysed by citronellol/citronellal dehydrogenase: TX73_000125.
- Links (-)-Citronellol and (S)-(-)-Citronellal. (-)-Citronellol + NAD+ <=> (S)-(-)-Citronellal + NADH + H+ (R10126, EC 1.1.1.-). Catalysed by citronellol/citronellal dehydrogenase: TX73_000125.

Compounds on the reference map, across all species:
Acetyl-CoA; 2-Methylpropanoyl-CoA; (+)-Camphor; (-)-Camphor; 3-(4-Methylpent-3-en-1-yl)pent-2-enedioyl-CoA; Geranial; Geraniol; Geranoyl-CoA; alpha-Pinene-oxide; 5-Oxo-1,2-campholide; (+)-Bornane-2,5-dione; 3-Methylcrotonyl-CoA; (+)-exo-5-Hydroxycamphor; (Z)-2-Methyl-5-isopropylhexa-2,5-dienal; 3-Hydroxy-3-(4-methylpent-3-en-1-yl)glutaryl-CoA; [(1R)-2,2,3-Trimethyl-5-oxocyclopent-3-enyl]acetyl-CoA; cis-Citral; (R)-(+)-Citronellal; beta-Citronellol; Nerol; alpha-Pinene; Pinocarvone; (S)-(-)-Citronellal; (-)-Citronellol; Myrtenol; Myrtenal; Myrtenic acid; Pinocarveol; trans-2-Methyl-5-isopropylhexa-2,5-dienal; trans-2-Methyl-5-isopropylhexa-2,5-dienoic acid; cis-2-Methyl-5-isopropylhexa-2,5-dienoic acid; trans-2-Methyl-5-isopropylhexa-2,5-dienoyl-CoA; cis-2-Methyl-5-isopropylhexa-2,5-dienoyl-CoA; 3-Hydroxy-2,6-dimethyl-5-methylene-heptanoyl-CoA; 2,6-Dimethyl-5-methylene-3-oxo-heptanoyl-CoA; 3-Isopropylbut-3-enoyl-CoA; 3-Isopropyl-3-butenoic acid; Geranic acid; Citronellate; Citronellyl-CoA; trans-Geranyl-CoA; 7-Methyl-3-oxo-6-octenoyl-CoA; (2E)-5-Methylhexa-2,4-dienoyl-CoA; 3-Hydroxy-5-methylhex-4-enoyl-CoA; 5-Methylhex-4-enoyl-CoA; 5-Methyl-3-oxo-4-hexenoyl-CoA; [(1R)-2,2,3-Trimethyl-5-oxocyclopent-3-enyl]acetate; Bornane-2,6-dione; [(2R)-3,3,4-Trimethyl-6-oxo-3,6-dihydro-1H-pyran-2-yl]acetyl-CoA; (+)-6-exo-Hydroxycamphor; (+)-6-endo-Hydroxycamphor; [(1S)-4-Hydroxy-2,2,3-trimethylcyclopent-3-enyl]acetate; (-)-Bornane-2,5-dione; (-)-5-Oxo-1,2-campholide; (-)-3-exo-Hydroxycamphor

Related pathways:
- Valine, leucine and isoleucine degradation
